One subsystem of GCF_001421905 (apachecolab/GEM-Generation-Pipeline), a genome-scale metabolic model of an organism or community that the file does not name: 7 reactions and 5 genes.
The model file names no subsystems; reactions are grouped by the subsystem or pathway that their identifiers have in BiGG, VMH, KEGG or MetaCyc, so a group may be only a fragment of its pathway.

1. A6PAG
   ATP + D-Galactose → ADP + D-Galactose 6-phosphate + H+  (cytosol)

2. CD6P
   CTP + D-Fructose 6-phosphate → CDP + D-Fructose 1,6-bisphosphate + H+  (cytosol)
   Genes: WP_056138033.1

3. D Fructose 1 phosphate D glyceraldehyde 3 phosphate lyase, EC 4.1.2.13
   D-Fructose 1-phosphate ⇌ Dihydroxyacetone phosphate + D-Glyceraldehyde  (cytosol)
   Genes: WP_056137991.1
   Rhea 30851, 30852; KEGG R02568; MetaNetX MNXR99460

4. ID6P
   D-Fructose 6-phosphate + ITP → D-Fructose 1,6-bisphosphate + H+ + IDP  (cytosol)
   Genes: WP_056138033.1

5. Mannose 1 phosphate guanylyltransferase, EC 2.7.7.13
   GTP + H+ + D-Mannose 1-phosphate → GDP-D-mannose + Diphosphate  (cytosol)
   Genes: WP_056139093.1 or WP_156368598.1
   Rhea 15229, 15230; KEGG R00885; MetaNetX MNXR101375

6. D sorbitol dehydrogenase  D fructose producing, EC 1.1.1.14, 1.1.1.15
   NAD+ + D-Sorbitol → D-Fructose + H+ + NADH  (cytosol)
   Genes: WP_056139585.1
   Rhea 33031, 33032; KEGG R00875; MetaNetX MNXR104283

7. UTP:D-fructose-6-phosphate 1-phosphotransferase EC:2.7.1.11
   D-Fructose 6-phosphate + UTP → D-Fructose 1,6-bisphosphate + H+ + UDP  (cytosol)
   Genes: WP_056138033.1
   MetaNetX MNXR105312

Genes: WP_056138033.1, WP_056137991.1, WP_056139093.1, WP_156368598.1, WP_056139585.1

Subsystem: Fructose and mannose metabolism